AGORA2 Klebsiella pneumoniae VAKPC278: Alanine and aspartate metabolism
Organism: Klebsiella pneumoniae VAKPC278
14 reactions and 28 genes.
Reactions are grouped by the subsystem they have in other AGORA2 strains.

1. Alanine glyoxylate aminotransferase (irreversible), EC 2.6.1.44
   L-alanine + glyoxylate -> Glycine + Pyruvate  (cytoplasm)
   Genes: Y976_RS20335 and Y976_RS20335

2. Alanine Racemase, EC 5.1.1.1
   L-alanine <-> D-alanine  (cytoplasm)
   Genes: 1284827.3.56.peg or 1284827.3.3737.peg

3. D-alanine--D-alanine ligase (EC 6.3.2.4)
   2 D-alanine + ATP -> ADP + D-Alanyl-D-alanine + proton + hydrogenphosphate  (cytoplasm)

4. D-Amino acid dehydrogenase, EC 1.4.99.1
   D-alanine + Flavin adenine dinucleotide oxidized + Water -> Flavin adenine dinucleotide reduced + Ammonium + Pyruvate  (cytoplasm)
   Genes: Y976_RS18045 or WP_002910888.1 or Y976_RS18680

5. N-Acetyl-L-Aspartate Amidohydrolase, EC 3.5.1.15
   N-acetyl-L-aspartate(2-) + Water -> Acetate + L-aspartate  (cytoplasm)
   Genes: WP_002898927.1 or Y976_RS22985

6. Argininosuccinate Synthase, EC 6.3.4.5
   L-aspartate + ATP + L-citrulline -> AMP + N(omega)-(L-Arginino)succinate + proton + Diphosphate  (cytoplasm)
   Genes: 1284827.3.617_23.peg

7. Argininosuccinate Lyase, EC 4.3.2.1
   N(omega)-(L-Arginino)succinate <-> L-arginine + Fumarate  (cytoplasm)
   Genes: 1284827.3.2818_26.peg or 1284827.3.3983_25.peg

8. Asparagine Synthase (Glutamine-Hydrolysing), EC 6.3.5.4
   L-aspartate + ATP + L-glutamine + Water -> AMP + L-asparagine + L-glutamate + proton + Diphosphate  (cytoplasm)
   Genes: 1284827.3.2304_11.peg

9. L Aspartate ammonia ligase ADP forming
   L-aspartate + ATP + Ammonium <-> ADP + L-asparagine + proton + hydrogenphosphate  (cytoplasm)
   Genes: Y976_RS12485

10. L-Asparagine:hydroxylamine gamma-aspartyltransferase
   L-asparagine + proton + Hydroxylamine <-> L-Aspartylhydroxamate + Ammonium  (cytoplasm)
   Genes: WP_002894943.1 or WP_004198770.1

11. L-Asparagine Amidohydrolase / Cyanoamino Acid Metabolism / Nitrogen Metabolism Ec:3.5.1.1 Ec:3.5.1.38
   L-asparagine + Water -> L-aspartate + Ammonium  (cytoplasm)
   Genes: 1284827.3.3956_15.peg or 1284827.3.4113_16.peg

12. asparagine synthetase, EC 6.3.1.1
   L-aspartate + ATP + Ammonium -> AMP + L-asparagine + proton + Diphosphate  (cytoplasm)
   Genes: 1284827.3.356.peg

13. L-aspartase, EC 4.3.1.1
   L-aspartate -> Fumarate + Ammonium  (cytoplasm)
   Genes: Y976_RS07040 or WP_002885424.1

14. Aspartate Transaminase, EC 2.6.1.1
   2-Oxoglutarate + L-aspartate <-> L-glutamate + Oxaloacetate  (cytoplasm)
   Genes: 1284827.3.1025.peg or 1284827.3.1746.peg or 1284827.3.2611.peg or 1284827.3.4103.peg or 1284827.3.4449.peg or 1284827.3.4467.peg or 1284827.3.7.peg or 1284827.3.8.peg